# De Novo Triacylglycerol Biosynthesis TG(20:3(5Z,8Z,11Z)/18:0/20:4(8Z,11Z,14Z,17Z)) (SMP0171948, PW173617)

Organism: Rattus norvegicus
Category: Metabolite Pathway / Metabolic
Propagated by homology from SMP0023050

## Summary
A triglyceride (TG, triacylglycerol, TAG, or triacylglyceride) is an ester derived from glycerol and three fatty acids. Triglycerides are the main constituents of body fat in humans and other animals, as well as vegetable fat. They are also present in the blood to enable the bidirectional transference of adipose fat and blood glucose from the liver, and are a major component of human skin oils. (Wikipedia) De novo biosynthesis of triglycerides is also known as the phosphatidic acid pathway, and it is mainly associated with the liver and adipose tissue. All membrane-localized enzymes are coloured dark green in the image. First, dihydroxyacetone phosphate (or glycerone phosphate) from glycolysis is used by the cytosolic enzyme glycerol-3-phosphate dehydrogenase [NAD(+)] to synthesize sn-glycerol 3-phosphate. Second, the mitochondrial outer membrane enzyme glycerol-3-phosphate acyltransferase esterifies an acyl-group to the sn-1 position of sn-glycerol 3-phosphate to form 1-acyl-sn-glycerol 3-phosphate (lysophosphatidic acid or LPA). The next three steps are localized to the endoplasmic reticulum membrane. The enzyme 1-acyl-sn-glycerol-3-phosphate acyltransferase converts LPA into phosphatidic acid (1,2-diacyl-sn-glycerol 3-phosphate) by esterifying an acyl-group to the sn-2 position of the glycerol backbone. Next, magnesium-dependent phosphatidate phosphatase catalyzes the conversion of phosphatidic acid into diacylglycerol. Last, the enzyme diacylglycerol O-acyltransferase synthesizes triacylglycerol from diacylglycerol and a fatty acyl-CoA.

## Reactions among these elements
1. Dihydroxyacetone phosphate + NADH => Glycerol 3-phosphate + NAD; enzyme: Glycerol-3-phosphate dehydrogenase [NAD(+)], cytoplasmic
2. Meadoyl-CoA + Glycerol 3-phosphate => Coenzyme A + LysoPA(20:3(5Z,8Z,11Z)/0:0); enzyme: Glycerol-3-phosphate acyltransferase (Gpat2)
3. LysoPA(20:3(5Z,8Z,11Z)/0:0) + Stearoyl-CoA => Coenzyme A + PA(20:3(5Z,8Z,11Z)/18:0); enzyme: 1-Acyl-sn-glycerol-3-phosphate acyltransferase
4. PA(20:3(5Z,8Z,11Z)/18:0) + Water => DG(20:3(5Z,8Z,11Z)/18:0/0:0) + Phosphate; enzyme: Phosphatidate phosphatase
5. DG(20:3(5Z,8Z,11Z)/18:0/0:0) + Eicosatetraenoyl-CoA => TG(20:3(5Z,8Z,11Z)/18:0/20:4(8Z,11Z,14Z,17Z)) + Coenzyme A; enzyme: Diacylglycerol O-acyltransferase

## Proteins
Glycerol-3-phosphate dehydrogenase [NAD(+)], cytoplasmic (Gpd1, Q5I0F4)

## Metabolites
Coenzyme A; DG(20:3(5Z,8Z,11Z)/18:0/0:0); Dihydroxyacetone phosphate; Eicosatetraenoyl-CoA; Glycerol 3-phosphate; Hydrogen Ion; LysoPA(20:3(5Z,8Z,11Z)/0:0); Meadoyl-CoA; NAD; NADH; PA(20:3(5Z,8Z,11Z)/18:0); Phosphate; Stearoyl-CoA; TG(20:3(5Z,8Z,11Z)/18:0/20:4(8Z,11Z,14Z,17Z)); Water

## References
PMID 15057822, PMID 22673903